Ether lipid metabolism in Enterobacter hormaechei (metagenomic species pangenome msp_0108)
Subsystem of Gut microbiome atlas model msp_0108, a genome-scale metabolic model of Enterobacter hormaechei (metagenomic species pangenome msp_0108). It holds 3 reactions.
The model file names no subsystems; reactions are grouped by the subsystem or pathway that their identifiers have in BiGG, VMH, KEGG or MetaCyc, so a group may be only a fragment of its pathway.

reaction | equation | compartment | EC | gene rule | PMID
rxn03077: 1-Alkyl-2-acetyl-sn-glycero-3-phosphocholine acetohydrolase | H2O + 2-Acetyl-1-alkyl-sn-glycero-3-phosphocholine => Acetate + H+ + 1-Alkyl-sn-glycero-3-phosphocholine | cytosol | 3.1.1.47 | - | -
rxn06664: Acetyl-CoA:1-alkyl-sn-glycero-3-phosphate 2-O-acetyltransferase | Acyl-CoA + 1-Alkyl-sn-glycero-3-phosphate => CoA + 2-Acyl-1-alkyl-sn-glycero-3-phosphate | cytosol | 2.3.1.51 | - | -
rxn07258: Plasmenylethanolamine ethanolamine phosphohydrolase | H2O + H+ + Plasmenylethanolamine => Phosphoethanolamine + 1-Alkenyl-2-acylglycerol | cytosol | 3.1.4.3 | - | -